Metabolic pathways - Henckelia pumila (part 6 of 6)
KEGG pathway hpum01100
Organism: Henckelia pumila (Eukaryotes > Plants > Eudicots > African violet family)
Genes are placed on KEGG's reference pathway by orthology. The organism may not use every step.
Only part of this genome's gene assignments is listed here.

Further reactions
1,2-Diacyl-sn-glycerol <=> Phosphatidate. ATP + 1,2-Diacyl-sn-glycerol <=> ADP + Phosphatidate (R02240, EC 2.7.1.107). Catalysed by diacylglycerol kinase (ATP): 140886363, 140886446.
1,2-Diacyl-sn-glycerol <=> Triacylglycerol. Phospholipid + 1,2-Diacyl-sn-glycerol <=> Lysophospholipid + Triacylglycerol (R05333, EC 2.3.1.158). Catalysed by phospholipid:diacylglycerol acyltransferase: 140879984.
delta-Carotene <=> epsilon-Carotene (R07840, EC 5.5.1.18). Catalysed by lycopene epsilon-cyclase: 140890716.
Pectate <=> 4-(4-Deoxy-alpha-D-gluc-4-enuronosyl)-D-galacturonate. Pectate <=> 4-(4-Deoxy-alpha-D-gluc-4-enuronosyl)-D-galacturonate + Pectate (R02361, EC 4.2.2.2). Catalysed by pectate lyase: 140859883, 140866404, 140872245.
Phosphatidylethanolamine <=> Phosphatidate. Phosphatidylethanolamine + H2O <=> Ethanolamine + Phosphatidate (R02051, EC 3.1.4.4). Catalysed by phospholipase D1/2: 140880655, 140883326, 140887074; phospholipase D3/4: 140865903.
Phosphatidylglycerophosphate <=> Phosphatidylglycerol. Phosphatidylglycerophosphate + H2O <=> Phosphatidylglycerol + Orthophosphate (R02029, EC 3.1.3.27). Catalysed by phosphatidylglycerophosphatase: 140894379.
D-Glucose 6-phosphate <=> D-Glucose. ATP + D-Glucose <=> ADP + D-Glucose 6-phosphate (R00299, EC 2.7.1.1). Catalysed by hexokinase: 140862280.
D-Glucose 6-phosphate <=> 1D-myo-Inositol 3-phosphate (R07324, EC 5.5.1.4). Catalysed by myo-inositol-1-phosphate synthase: 140894744.
Lactosylceramide <=> Glucosylceramide. Lactosylceramide + H2O <=> Glucosylceramide + D-Galactose (R03355, EC 3.2.1.23). Catalysed by beta-galactosidase: 140886123.
Cys-Gly <=> Glycine + L-Cysteine. Cys-Gly + H2O <=> L-Cysteine + Glycine (R00899, EC 3.4.11.1). Catalysed by leucyl aminopeptidase: 140887416.
(5-L-Glutamyl)-L-amino acid <=> 5-Oxoproline. (5-L-Glutamyl)-L-amino acid <=> 5-Oxoproline + L-Amino acid (R03749, EC 4.3.2.9). Catalysed by gamma-glutamylcyclotransferase, plant: 140882390.
Glutathione <=> R-S-Glutathione. RX + Glutathione <=> Halide + R-S-Glutathione (R03522, EC 2.5.1.18). Catalysed by glutathione dehydrogenase/transferase: 140870713.
R-S-Cysteinylglycine <=> S-Substituted L-cysteine. R-S-Cysteinylglycine + H2O <=> S-Substituted L-cysteine + Glycine (R04951, EC 3.4.11.1). Catalysed by leucyl aminopeptidase: 140887416.
Glutathione disulfide <=> Glutathione. Hydrogen peroxide + 2 Glutathione <=> Glutathione disulfide + 2 H2O (R00274, EC 1.11.1.9). Catalysed by glutathione peroxidase: 140875152.
Glutathione disulfide <=> Glutathione. 2 Glutathione + ROOH <=> Glutathione disulfide + H2O + ROH (R12578, EC 1.11.1.27). Catalysed by peroxiredoxin 6: 140864786.
Dolichyl diphosphate <=> Dolichyl phosphate. Dolichyl diphosphate + H2O <=> Dolichyl phosphate + Orthophosphate (R01004, EC 3.6.1.43). Catalysed by dolichyldiphosphatase: 140890687.
Peptide <=> L-Proline. Peptide + H2O <=> L-Proline + Peptide (R00135, EC 3.4.11.5). Catalysed by proline iminopeptidase: 140888151.
P1,P3-Bis(5'-adenosyl) triphosphate <=> ADP. P1,P3-Bis(5'-adenosyl) triphosphate + H2O <=> ADP + AMP (R00187, EC 3.6.1.29). Catalysed by bis(5'-adenosyl)-triphosphatase: 140880270.
Formamide <=> Ammonia. Formamide + H2O <=> Formate + Ammonia (R00524, EC 3.5.1.49). Catalysed by formamidase: 140863079.
ITP <=> IDP. ITP + H2O <=> IDP + Orthophosphate (R00719, EC 3.6.1.5). Catalysed by apyrase: 140879880; apyrase: 140879438.
IDP <=> IMP. IDP + H2O <=> IMP + Orthophosphate (R00961, EC 3.6.1.5). Catalysed by apyrase: 140879880; apyrase: 140879438.
ITP <=> IMP. ITP + H2O <=> IMP + Diphosphate (R00720, EC 3.6.1.66). Catalysed by XTP/dITP diphosphohydrolase: 140883770.
ITP <=> IDP. ATP + IDP <=> ADP + ITP (R00722, EC 2.7.4.6). Catalysed by nucleoside-diphosphate kinase: 140894117.
Ethanol <=> Acetaldehyde. Ethanol + NADP+ <=> Acetaldehyde + NADPH + H+ (R00746, EC 1.1.1.2). Catalysed by alcohol dehydrogenase (NADP+): 140893318.
Ethanol <=> Acetaldehyde. Ethanol + NAD+ <=> Acetaldehyde + NADH + H+ (R00754, EC 1.1.1.1). Catalysed by alcohol dehydrogenase: 140863059; S-(hydroxymethyl)glutathione dehydrogenase / alcohol dehydrogenase: 140864294.
2-(alpha-Hydroxyethyl)thiamine diphosphate <=> Acetaldehyde. Acetaldehyde + Thiamin diphosphate <=> 2-(alpha-Hydroxyethyl)thiamine diphosphate (R00755, EC 4.1.1.1). Catalysed by pyruvate decarboxylase: 140877399.
D-Sorbitol <=> D-Fructose. D-Sorbitol + NAD+ <=> D-Fructose + NADH + H+ (R00875, EC 1.1.1.14). Catalysed by L-iditol 2-dehydrogenase: 140894704.
Dolichyl phosphate D-mannose <=> GDP-mannose + Dolichyl phosphate. GDP-mannose + Dolichyl phosphate <=> GDP + Dolichyl phosphate D-mannose (R01009, EC 2.4.1.83). Catalysed by dolichol phosphate-mannose biosynthesis regulatory protein: 140864262; dolichol-phosphate mannosyltransferase subunit 3: 140881432.
D-Ribose <=> D-Ribose 5-phosphate. ATP + D-Ribose <=> ADP + D-Ribose 5-phosphate (R01051, EC 2.7.1.15). Catalysed by ribokinase: 140865871.
ADP-ribose <=> D-Ribose 5-phosphate. ADP-ribose + H2O <=> AMP + D-Ribose 5-phosphate (R01054, EC 3.6.1.13, 3.6.1.53). Catalysed by manganese-dependent ADP-ribose/CDP-alcohol diphosphatase: 140874623.
L-Asparagine <=> 3-Cyano-L-alanine. L-Asparagine <=> 3-Cyano-L-alanine + H2O (R01267, EC 3.5.5.4, 4.2.1.65). Catalysed by beta-cyano-L-alanine hydratase/nitrilase: 140881157.
Nicotinamide-beta-riboside <=> Nicotinamide. Nicotinamide-beta-riboside + H2O <=> Nicotinamide + D-Ribose (R01273, EC 3.2.2.3). Catalysed by uridine nucleosidase: 140864833, 140887770.
2-Oxosuccinamate <=> Oxaloacetate. 2-Oxosuccinamate + H2O <=> Oxaloacetate + Ammonia (R00348, EC 3.5.1.3). Catalysed by omega-amidase: 140871515.
Phenyllactate <=> Phenylpyruvate. Phenyllactate + NAD+ <=> Phenylpyruvate + NADH + H+ (R01370, EC 1.1.1.237). Catalysed by hydroxyphenylpyruvate reductase: 140867775.
Phenyllactate <=> Phenylpyruvate. Phenyllactate + NADP+ <=> Phenylpyruvate + NADPH + H+ (R01371, EC 1.1.1.237). Catalysed by hydroxyphenylpyruvate reductase: 140867775.
Acyl-[acyl-carrier protein] <=> trans-2,3-Dehydroacyl-[acyl-carrier protein]. Acyl-[acyl-carrier protein] + NADP+ <=> trans-2,3-Dehydroacyl-[acyl-carrier protein] + NADPH + H+ (R01404, EC 1.3.1.-). Catalysed by mitochondrial enoyl-[acyl-carrier protein] reductase / trans-2-enoyl-CoA reductase: 140883228.
D-Xylose <=> D-Xylulose (R01432, EC 5.3.1.5). Catalysed by xylose isomerase: 140880482.
alpha-D-Xylose 1-phosphate <=> UDP-D-xylose. UTP + alpha-D-Xylose 1-phosphate <=> Diphosphate + UDP-D-xylose (R01471, EC 2.7.7.64). Catalysed by UDP-sugar pyrophosphorylase: 140882278.
Deoxycytidine <=> dCMP. dCMP + H2O <=> Deoxycytidine + Orthophosphate (R01664, EC 3.1.3.5). Catalysed by 5'/3'-nucleotidase: 140888008.
Butanoic acid <=> Butanoyl-CoA. ATP + Butanoic acid + CoA <=> AMP + Diphosphate + Butanoyl-CoA (R01176, EC 6.2.1.2). Catalysed by acetate/butyrate---CoA ligase: 140870673, 140872963.
Pyridoxal <=> Pyridoxine. Pyridoxine + NADP+ <=> Pyridoxal + NADPH + H+ (R01708, EC 1.1.1.65). Catalysed by pyridoxine 4-dehydrogenase: 140863042.
(R)-S-Lactoylglutathione <=> (R)-Lactate. (R)-S-Lactoylglutathione + H2O <=> Glutathione + (R)-Lactate (R01736, EC 3.1.2.6). Catalysed by hydroxyacylglutathione hydrolase: 140871155.
D-Glucosamine <=> D-Glucosamine 6-phosphate. ATP + D-Glucosamine <=> ADP + D-Glucosamine 6-phosphate (R01961, EC 2.7.1.1). Catalysed by hexokinase: 140862280.
Imidazole-4-acetaldehyde <=> Imidazole-4-acetate. Imidazole-4-acetaldehyde + NAD+ + H2O <=> Imidazole-4-acetate + NADH + H+ (R04065, EC 1.2.1.3). Catalysed by aldehyde dehydrogenase (NAD+): 140875015, 140881863, 140891274; aldehyde dehydrogenase family 7 member A1: 140880941.
5alpha-Pregnane-3,20-dione <=> Progesterone. 5alpha-Pregnane-3,20-dione + NADP+ <=> Progesterone + NADPH + H+ (R02208, EC 1.3.1.22). Catalysed by 3-oxo-5-alpha-steroid 4-dehydrogenase 3 / polyprenol reductase: 140892074.
Arachidonate <=> Phosphatidylcholine. Phosphatidylcholine + H2O <=> 1-Acyl-sn-glycero-3-phosphocholine + Arachidonate (R01317, EC 3.1.1.4). Catalysed by secretory phospholipase A2: 140892545.
Nicotinamide-beta-riboside <=> Nicotinamide D-ribonucleotide. Nicotinamide D-ribonucleotide + H2O <=> Nicotinamide-beta-riboside + Orthophosphate (R02323, EC 3.1.3.5). Catalysed by 5'/3'-nucleotidase: 140888008.
Nicotinamide D-ribonucleotide <=> NAD+. NAD+ + H2O <=> AMP + Nicotinamide D-ribonucleotide (R00103, EC 3.6.1.22, 3.6.1.9). Catalysed by ectonucleotide pyrophosphatase/phosphodiesterase family member 1/3: 140891311; NAD+ diphosphatase: 140873182.
Deoxycytidine <=> Deoxyuridine. Deoxycytidine + H2O <=> Deoxyuridine + Ammonia (R02485, EC 3.5.4.5). Catalysed by cytidine deaminase: 140890646.
Deoxyuridine <=> dUMP. ATP + Deoxyuridine <=> ADP + dUMP (R02099, EC 2.7.1.21). Catalysed by thymidine kinase: 140881306.
Deoxyuridine <=> dUMP. dUMP + H2O <=> Deoxyuridine + Orthophosphate (R02102, EC 3.1.3.5). Catalysed by 5'/3'-nucleotidase: 140888008.
Cinnamoyl-CoA <=> trans-Cinnamate. ATP + trans-Cinnamate + CoA <=> AMP + Diphosphate + Cinnamoyl-CoA (R02255, EC 6.2.1.12). Catalysed by 4-coumarate--CoA ligase: 140890622.
Prostaglandin E2 <=> Prostaglandin H2. Prostaglandin H2 <=> Prostaglandin E2 (R02265, EC 5.3.99.3). Catalysed by microsomal prostaglandin-E synthase 2: 140883870.
beta-D-Fructose 2,6-bisphosphate <=> beta-D-Fructose 6-phosphate. beta-D-Fructose 2,6-bisphosphate + H2O <=> beta-D-Fructose 6-phosphate + Orthophosphate (R02731, EC 3.1.3.46). Catalysed by 6-phosphofructo-2-kinase / fructose-2,6-biphosphatase 3: 140892479.
2-Deoxy-D-ribose 5-phosphate <=> Deoxyribose. 2-Deoxy-D-ribose 5-phosphate + ADP <=> Deoxyribose + ATP (R02750, EC 2.7.1.15). Catalysed by ribokinase: 140865871.
3-Oxoacyl-[acyl-carrier protein] <=> (3R)-3-Hydroxyacyl-[acyl-carrier protein]. (3R)-3-Hydroxyacyl-[acyl-carrier protein] + NADP+ <=> 3-Oxoacyl-[acyl-carrier protein] + NADPH + H+ (R02767, EC 1.1.1.100). Catalysed by 3-oxoacyl-[acyl-carrier protein] reductase: 140892031.
(3R)-3-Hydroxyacyl-[acyl-carrier protein] <=> trans-2,3-Dehydroacyl-[acyl-carrier protein]. (3R)-3-Hydroxyacyl-[acyl-carrier protein] <=> trans-2,3-Dehydroacyl-[acyl-carrier protein] + H2O (R10208, EC 4.2.1.59). Catalysed by 3-hydroxyacyl-[acyl-carrier-protein] dehydratase: 140866540.
XTP <=> Xanthosine 5'-phosphate. XTP + H2O <=> Xanthosine 5'-phosphate + Diphosphate (R02720, EC 3.6.1.66). Catalysed by XTP/dITP diphosphohydrolase: 140883770.
Tropine <=> Tropinone. Tropine + NADP+ <=> Tropinone + NADPH + H+ (R02832, EC 1.1.1.206). Catalysed by tropinone reductase I: 140863068.
Leukotriene B4 <=> Leukotriene A4. Leukotriene A4 + H2O <=> Leukotriene B4 (R03057, EC 3.3.2.6). Catalysed by leukotriene-A4 hydrolase: 140864674.
3-Mercaptolactate <=> Mercaptopyruvate. 3-Mercaptolactate + NAD+ <=> Mercaptopyruvate + NADH + H+ (R03104, EC 1.1.1.27). Catalysed by L-lactate dehydrogenase: 140875301.
4-Trimethylammoniobutanal <=> 4-Trimethylammoniobutanoate. 4-Trimethylammoniobutanal + NAD+ + H2O <=> 4-Trimethylammoniobutanoate + NADH + H+ (R03283, EC 1.2.1.3). Catalysed by aldehyde dehydrogenase (NAD+): 140875015, 140881863, 140891274; aldehyde dehydrogenase family 7 member A1: 140880941.
(R)-3-(4-Hydroxyphenyl)lactate <=> 3-(4-Hydroxyphenyl)pyruvate. (R)-3-(4-Hydroxyphenyl)lactate + NAD+ <=> 3-(4-Hydroxyphenyl)pyruvate + NADH + H+ (R03337, EC 1.1.1.237). Catalysed by hydroxyphenylpyruvate reductase: 140867775.
(R)-3-(4-Hydroxyphenyl)lactate <=> 3-(4-Hydroxyphenyl)pyruvate. (R)-3-(4-Hydroxyphenyl)lactate + NADP+ <=> 3-(4-Hydroxyphenyl)pyruvate + NADPH + H+ (R03339, EC 1.1.1.237). Catalysed by hydroxyphenylpyruvate reductase: 140867775.
(R)-3-(3,4-Dihydroxyphenyl)lactate <=> 3-(3,4-Dihydroxyphenyl)pyruvate. (R)-3-(3,4-Dihydroxyphenyl)lactate + NAD+ <=> 3-(3,4-Dihydroxyphenyl)pyruvate + NADH + H+ (R03373, EC 1.1.1.237). Catalysed by hydroxyphenylpyruvate reductase: 140867775.
3'-AMP <=> Adenosine. 3'-AMP + H2O <=> Adenosine + Orthophosphate (R01562, EC 3.1.3.6). Catalysed by 5'/3'-nucleotidase: 140888008.
3'-UMP <=> Uridine. 3'-UMP + H2O <=> Uridine + Orthophosphate (R01877, EC 3.1.3.6). Catalysed by 5'/3'-nucleotidase: 140888008.
Cyanate <=> Carbamate. Cyanate + H+ + HCO3- <=> CO2 + Carbamate (R03546, EC 4.2.1.104). Catalysed by cyanate lyase: 140875230.
Carbamate <=> Carbamoyl phosphate. ATP + Carbamate <=> ADP + Carbamoyl phosphate (R01395, EC 6.3.5.5). Catalysed by carbamoyl-phosphate synthase large subunit: 140873632; carbamoyl-phosphate synthase small subunit: 140864466.
L-Selenocysteine <=> L-Alanine + Hydrogen selenide. L-Selenocysteine + Reduced acceptor <=> Hydrogen selenide + L-Alanine + Acceptor (R03599, EC 4.4.1.16). Catalysed by cysteine desulfurase / selenocysteine lyase: 140864517.
(9Z,11E)-(13S)-13-Hydroperoxyoctadeca-9,11-dienoic acid <=> Linoleate. Linoleate + Oxygen <=> (9Z,11E)-(13S)-13-Hydroperoxyoctadeca-9,11-dienoic acid (R03626, EC 1.13.11.12). Catalysed by lipoxygenase: 140867723.
Linoleate <=> Phosphatidylcholine. Phosphatidylcholine + H2O <=> 1-Acyl-sn-glycero-3-phosphocholine + Linoleate (R07064, EC 3.1.1.4). Catalysed by secretory phospholipase A2: 140892545.
Glutaminyl-tRNA <=> L-Glutamine. ATP + L-Glutamine + tRNA(Gln) <=> AMP + Diphosphate + Glutaminyl-tRNA (R03652, EC 6.1.1.18). Catalysed by glutaminyl-tRNA synthetase: 140879452.
Aminoacetone <=> Methylglyoxal. Aminoacetone + H2O + Oxygen <=> Methylglyoxal + Ammonia + Hydrogen peroxide (R02529, EC 1.4.3.21). Catalysed by primary-amine oxidase: 140860116, 140865626, 140880414.
Tryparedoxin <=> Tryparedoxin disulfide. 2'-Deoxyribonucleoside diphosphate + Tryparedoxin disulfide + H2O <=> Ribonucleoside diphosphate + Tryparedoxin (R08363, EC 1.17.4.1). Catalysed by ribonucleoside-diphosphate reductase subunit M1: 140887334.
Protein lysine <=> Protein N6-methyl-L-lysine. Protein lysine + S-Adenosyl-L-methionine <=> Protein N6-methyl-L-lysine + S-Adenosyl-L-homocysteine (R03875, EC 2.1.1.354, 2.1.1.357, 2.1.1.369, 2.1.1.60). Catalysed by [histone H3]-lysine4/36 N-trimethyltransferase SMYD: 140880323; [histone H3]-lysine36 N-dimethyltransferase SETMAR: 140892145; calmodulin-lysine N-methyltransferase: 140887391; [histone H3]-lysine4 N-trimethyltransferase ATXR3: 140890793; [histone H3]-lysine27 N-methyltransferase: 140865533.
Protein N6-methyl-L-lysine <=> Protein N6,N6-dimethyl-L-lysine. S-Adenosyl-L-methionine + Protein N6-methyl-L-lysine <=> S-Adenosyl-L-homocysteine + Protein N6,N6-dimethyl-L-lysine (R04866, EC 2.1.1.354, 2.1.1.357, 2.1.1.60). Catalysed by [histone H3]-lysine4/36 N-trimethyltransferase SMYD: 140880323; [histone H3]-lysine36 N-dimethyltransferase SETMAR: 140892145; calmodulin-lysine N-methyltransferase: 140887391; [histone H3]-lysine4 N-trimethyltransferase ATXR3: 140890793.
Protein N6,N6-dimethyl-L-lysine <=> Protein N6,N6,N6-trimethyl-L-lysine. S-Adenosyl-L-methionine + Protein N6,N6-dimethyl-L-lysine <=> S-Adenosyl-L-homocysteine + Protein N6,N6,N6-trimethyl-L-lysine (R04867, EC 2.1.1.354, 2.1.1.60). Catalysed by [histone H3]-lysine4/36 N-trimethyltransferase SMYD: 140880323; calmodulin-lysine N-methyltransferase: 140887391; [histone H3]-lysine4 N-trimethyltransferase ATXR3: 140890793.
Glutaminyl-tRNA <=> L-Glutamyl-tRNA(Gln). Glutaminyl-tRNA + L-Glutamate + Orthophosphate + ADP <=> L-Glutamyl-tRNA(Gln) + L-Glutamine + ATP + H2O (R03905, EC 6.3.5.7). Catalysed by aspartyl-tRNA(Asn)/glutamyl-tRNA(Gln) amidotransferase subunit A: 140864201; aspartyl-tRNA(Asn)/glutamyl-tRNA(Gln) amidotransferase subunit B: 140863970.
1,4-beta-D-Xylan <=> UDP-D-xylose. UDP-D-xylose + 1,4-beta-D-Xylan <=> UDP + 1,4-beta-D-Xylan (R03928, EC 2.4.2.24). Catalysed by 1,4-beta-D-xylan synthase: 140883005.
3'-CMP <=> Cytidine. 3'-CMP + H2O <=> Cytidine + Orthophosphate (R02370, EC 3.1.3.6). Catalysed by 5'/3'-nucleotidase: 140888008.
3-Hydroxyisovaleryl-CoA <=> 3-Methylcrotonyl-CoA. 3-Hydroxyisovaleryl-CoA <=> 3-Methylcrotonyl-CoA + H2O (R04137, EC 4.2.1.17). Catalysed by enoyl-CoA hydratase: 140890785.
(2S,3S)-3-Hydroxy-2-methylbutanoyl-CoA <=> 2-Methylbut-2-enoyl-CoA. (2S,3S)-3-Hydroxy-2-methylbutanoyl-CoA <=> 2-Methylbut-2-enoyl-CoA + H2O (R04204, EC 4.2.1.17). Catalysed by enoyl-CoA hydratase: 140890785.
2-Methylbut-2-enoyl-CoA <=> (S)-2-Methylbutanoyl-CoA. (S)-2-Methylbutanoyl-CoA + Acceptor <=> 2-Methylbut-2-enoyl-CoA + Reduced acceptor (R03172, EC 1.3.8.7). Catalysed by acyl-CoA dehydrogenase: 140860260.
2-Aminoethylphosphonate <=> CMP-2-aminoethylphosphonate. CTP + 2-Aminoethylphosphonate <=> Diphosphate + CMP-2-aminoethylphosphonate (R04247, EC 2.7.7.14). Catalysed by ethanolamine-phosphate cytidylyltransferase: 140891236.
CMP-2-aminoethylphosphonate <=> Diacylglyceryl-2-aminoethylphosphonate. CMP-2-aminoethylphosphonate + 1,2-Diacyl-sn-glycerol <=> CMP + Diacylglyceryl-2-aminoethylphosphonate (R04920, EC 2.7.8.1). Catalysed by ethanolaminephosphotransferase: 140879739.
O-1-Alk-1-enyl-2-acyl-sn-glycero-3-phosphoethanolamine <=> 1-Alkenyl-2-acylglycerol. O-1-Alk-1-enyl-2-acyl-sn-glycero-3-phosphoethanolamine + H2O <=> 1-Alkenyl-2-acylglycerol + Ethanolamine phosphate (R07381, EC 3.1.4.3). Catalysed by phospholipase C: 140881340, 140882711, 140889273.
O-1-Alk-1-enyl-2-acyl-sn-glycero-3-phosphoethanolamine <=> 1-Alkenyl-2-acylglycerol. O-1-Alk-1-enyl-2-acyl-sn-glycero-3-phosphoethanolamine + CMP <=> 1-Alkenyl-2-acylglycerol + CDP-ethanolamine (R07384, EC 2.7.8.1). Catalysed by ethanolaminephosphotransferase: 140879739.
O-1-Alk-1-enyl-2-acyl-sn-glycero-3-phosphoethanolamine <=> 2-Acyl-1-(1-alkenyl)-sn-glycero-3-phosphate. O-1-Alk-1-enyl-2-acyl-sn-glycero-3-phosphoethanolamine + H2O <=> 2-Acyl-1-(1-alkenyl)-sn-glycero-3-phosphate + Ethanolamine (R07385, EC 3.1.4.4). Catalysed by phospholipase D1/2: 140880655, 140883326, 140887074; phospholipase D3/4: 140865903.
5-Hydroxyindoleacetaldehyde <=> 5-Hydroxyindoleacetate. 5-Hydroxyindoleacetaldehyde + NAD+ + H2O <=> 5-Hydroxyindoleacetate + H+ + NADH (R04903, EC 1.2.1.3). Catalysed by aldehyde dehydrogenase (NAD+): 140875015, 140881863, 140891274; aldehyde dehydrogenase family 7 member A1: 140880941.
L-Selenocystathionine <=> Selenohomocysteine. L-Selenocystathionine + H2O <=> Selenohomocysteine + Ammonia + Pyruvate (R04941, EC 4.4.1.13). Catalysed by cysteine-S-conjugate beta-lyase: 140873194.
L-Selenomethionine <=> Methaneselenol. L-Selenomethionine + H2O <=> Methaneselenol + Ammonia + 2-Oxobutanoate (R04770, EC 4.4.1.11). Catalysed by methionine-gamma-lyase: 140873674.
L-Selenomethionine <=> Se-Methylselenomethionine. S-Adenosyl-L-methionine + L-Selenomethionine <=> S-Adenosyl-L-homocysteine + Se-Methylselenomethionine (R04772, EC 2.1.1.12). Catalysed by methionine S-methyltransferase: 140879882.
Guanosine 3'-phosphate <=> Guanosine. Guanosine 3'-phosphate + H2O <=> Guanosine + Orthophosphate (R02148, EC 3.1.3.6). Catalysed by 5'/3'-nucleotidase: 140888008.
trans-3-Chloroacrylic acid <=> trans-3-Chloroallyl aldehyde. trans-3-Chloroallyl aldehyde + H2O <=> trans-3-Chloroacrylic acid + 2 H+ (R05237, EC 1.2.1.3). Catalysed by aldehyde dehydrogenase (NAD+): 140875015, 140881863, 140891274.
trans-3-Chloroallyl aldehyde <=> trans-3-Chloro-2-propene-1-ol. trans-3-Chloro-2-propene-1-ol + NAD+ <=> trans-3-Chloroallyl aldehyde + NADH + H+ (R05233, EC 1.1.1.1). Catalysed by alcohol dehydrogenase: 140863059; S-(hydroxymethyl)glutathione dehydrogenase / alcohol dehydrogenase: 140864294.
cis-3-Chloroacrylic acid <=> cis-3-Chloroallyl aldehyde. cis-3-Chloroallyl aldehyde + H2O <=> cis-3-Chloroacrylic acid + 2 H+ (R05238, EC 1.2.1.3). Catalysed by aldehyde dehydrogenase (NAD+): 140875015, 140881863, 140891274.
cis-3-Chloroallyl aldehyde <=> cis-3-Chloro-2-propene-1-ol. cis-3-Chloro-2-propene-1-ol + NAD+ <=> cis-3-Chloroallyl aldehyde + NADH + H+ (R05234, EC 1.1.1.1). Catalysed by alcohol dehydrogenase: 140863059; S-(hydroxymethyl)glutathione dehydrogenase / alcohol dehydrogenase: 140864294.
Chloroacetic acid <=> Chloroacetaldehyde. Chloroacetaldehyde + NAD+ + H2O <=> Chloroacetic acid + NADH + H+ (R05286, EC 1.2.1.3). Catalysed by aldehyde dehydrogenase (NAD+): 140875015, 140881863, 140891274.
Leucocyanidin <=> Taxifolin. Leucocyanidin + NADP+ <=> Taxifolin + NADPH + H+ (R03636, EC 1.1.1.219). Catalysed by bifunctional dihydroflavonol 4-reductase/flavanone 4-reductase: 140865864.
1-(1-Alkenyl)-sn-glycero-3-phosphoethanolamine <=> O-1-Alk-1-enyl-2-acyl-sn-glycero-3-phosphoethanolamine. O-1-Alk-1-enyl-2-acyl-sn-glycero-3-phosphoethanolamine + H2O <=> 1-(1-Alkenyl)-sn-glycero-3-phosphoethanolamine + Carboxylate (R07379, EC 3.1.1.4). Catalysed by secretory phospholipase A2: 140892545.
Typhasterol <=> Castasterone. Typhasterol + NADPH + H+ + Oxygen <=> Castasterone + NADP+ + H2O (R07470, EC 1.14.-.-). Catalysed by typhasterol/6-deoxotyphasterol 2alpha-hydroxylase: 140887964.
9-cis-Retinol <=> 9-cis-Retinal. 9-cis-Retinol + NADP+ <=> 9-cis-Retinal + NADPH + H+ (R08383, EC 1.1.1.-). Catalysed by dehydrogenase/reductase SDR family member 4: 140883288.
7(1)-Hydroxychlorophyll a <=> Chlorophyll b. 7(1)-Hydroxychlorophyll a + NAD+ <=> Chlorophyll b + NADH + H+ (R09069, EC 1.1.1.294). Catalysed by chlorophyll(ide) b reductase: 140873061.
Chlorophyll b <=> Chlorophyllide b. Chlorophyll b + H2O <=> Chlorophyllide b + Phytol (R09068, EC 3.1.1.14). Catalysed by chlorophyllase: 140875278.
7(1)-Hydroxychlorophyll a <=> Chlorophyll b. 7(1)-Hydroxychlorophyll a + NADP+ <=> Chlorophyll b + NADPH + H+ (R09070, EC 1.1.1.294). Catalysed by chlorophyll(ide) b reductase: 140873061.
7(1)-Hydroxychlorophyll a <=> Chlorophyll a. 7(1)-Hydroxychlorophyll a + 2 Reduced ferredoxin + 2 H+ <=> Chlorophyll a + 2 Oxidized ferredoxin + H2O (R09071, EC 1.17.7.2). Catalysed by 7-hydroxymethyl chlorophyll a reductase: 140888980.
Links Long-chain acyl-CoA and CoA. Long-chain acyl-CoA + H2O <=> Long-chain fatty acid + CoA (R09450, EC 3.1.2.2). Catalysed by acyl-coenzyme A thioesterase 1/2/4: 140865194.
Linamarin <=> Acetone cyanohydrin. Linamarin + H2O <=> Acetone cyanohydrin + beta-D-Glucose (R10040, EC 3.2.1.21). Catalysed by beta-glucosidase: 140878867, 140880744, 140887302; beta-glucosidase: 140894629.
Very-long-chain (3R)-3-hydroxyacyl-CoA <=> Very-long-chain trans-2,3-dehydroacyl-CoA. Very-long-chain (3R)-3-hydroxyacyl-CoA <=> Very-long-chain trans-2,3-dehydroacyl-CoA + H2O (R10827, EC 4.2.1.134). Catalysed by very-long-chain (3R)-3-hydroxyacyl-CoA dehydratase: 140883672.
1-Phosphatidyl-1D-myo-inositol 3,5-bisphosphate <=> 1-Phosphatidyl-1D-myo-inositol 5-phosphate. 1-Phosphatidyl-1D-myo-inositol 3,5-bisphosphate + H2O <=> 1-Phosphatidyl-1D-myo-inositol 5-phosphate + Orthophosphate (R10928, EC 3.1.3.95). Catalysed by myotubularin-related protein 1/2: 140862954.
(S)-2-Aminobutanoate <=> gamma-L-Glutamyl-L-2-aminobutyrate. ATP + L-Glutamate + (S)-2-Aminobutanoate <=> ADP + Orthophosphate + gamma-L-Glutamyl-L-2-aminobutyrate (R10993, EC 6.3.2.2). Catalysed by glutamate---cysteine ligase: 140871250.
gamma-L-Glutamyl-L-2-aminobutyrate <=> Ophthalmate. ATP + gamma-L-Glutamyl-L-2-aminobutyrate + Glycine <=> ADP + Orthophosphate + Ophthalmate (R10994, EC 6.3.2.3). Catalysed by glutathione synthase: 140881751.
1-Phosphatidyl-1D-myo-inositol 3,5-bisphosphate <=> 1-Phosphatidyl-1D-myo-inositol 3-phosphate. 1-Phosphatidyl-1D-myo-inositol 3,5-bisphosphate + H2O <=> 1-Phosphatidyl-1D-myo-inositol 3-phosphate + Orthophosphate (R12124, EC 3.1.3.-). Catalysed by phosphatidylinositol 3,5-bisphosphate 5-phosphatase: 140894593.
(R)-3-(3,4-Dihydroxyphenyl)lactate <=> 3-(3,4-Dihydroxyphenyl)pyruvate. (R)-3-(3,4-Dihydroxyphenyl)lactate + NADP+ <=> 3-(3,4-Dihydroxyphenyl)pyruvate + NADPH + H+ (R12252, EC 1.1.1.237). Catalysed by hydroxyphenylpyruvate reductase: 140867775.
Polyprenol <=> Dolichol. Dolichol + NADP+ <=> Polyprenol + NADPH + H+ (R12299, EC 1.3.1.94). Catalysed by 3-oxo-5-alpha-steroid 4-dehydrogenase 3 / polyprenol reductase: 140892074.
Dolichol <=> Dolichyl phosphate. CTP + Dolichol <=> CDP + Dolichyl phosphate (R01018, EC 2.7.1.108). Catalysed by dolichol kinase: 140880013.
Dolichal <=> ditrans,polycis-Polyprenal. Dolichal + NADP+ <=> ditrans,polycis-Polyprenal + NADPH + H+ (R13444, EC 1.3.1.94). Catalysed by 3-oxo-5-alpha-steroid 4-dehydrogenase 3 / polyprenol reductase: 140892074.
Daidzin <=> Daidzein. Daidzin + H2O <=> Daidzein + beta-D-Glucose (R13051, EC 3.2.1.21). Catalysed by beta-glucosidase: 140878867, 140880744, 140887302; beta-glucosidase: 140894629.
Acyl-[acyl-carrier protein] + Malonyl-[acyl-carrier protein] <=> 3-Oxoacyl-[acyl-carrier protein] + CO2 + Acyl-carrier protein (R02768, EC 2.3.1.179). Catalysed by 3-oxoacyl-[acyl-carrier-protein] synthase II: 140863442, 140882439.

Other genes on the map
140871489: ubiquinol-cytochrome c reductase iron-sulfur subunit [K00411; EC 7.1.1.8]
140884741: ATPase 8, plasma membrane-type [K01535; EC 7.1.2.1]
140892459: F-type H+-transporting ATPase subunit a [K02108]
atpI (73952624): CF0 subunit IV [K02108]
atpF (73952622): CF0 subunit I [K02109]
atpH (73952623): CF0 subunit III [K02110]
atpA (73952621): CF1 subunit alpha [K02111; EC 7.1.2.2, 7.2.2.1]
atpB (73952657): CF1 subunit beta [K02112; EC 7.1.2.2, 7.2.2.1]
140874793: F-type H+-transporting ATPase subunit delta [K02113]
atpE (73952656): CF1 subunit epsilon [K02114]
140865063: F-type H+-transporting ATPase subunit gamma [K02115]
140889803: F-type H+-transporting ATPase subunit gamma [K02115]
140884277: F-type H+-transporting ATPase subunit epsilon [K02135]
140870729: F-type H+-transporting ATPase subunit O [K02137]
140891528: ATP synthase subunit d, mitochondrial [K02138]
140863099: V-type H+-transporting ATPase subunit H [K02144]
140876232: V-type proton ATPase catalytic subunit A-like [K02145; EC 7.1.2.2]
140881304: V-type H+-transporting ATPase subunit d [K02146]
140886282: V-type proton ATPase subunit B2 isoform X1 [K02147]
140880868: V-type H+-transporting ATPase subunit C [K02148]
140882490: V-type proton ATPase subunit E-like [K02150]
140892410: V-type proton ATPase subunit E-like [K02150]
140864316: V-type proton ATPase subunit G 1-like [K02152]
140875434: V-type H+-transporting ATPase subunit e [K02153]
140887928: cytochrome c oxidase assembly protein subunit 11 [K02258]
140865777: cytochrome c oxidase assembly protein subunit 17 [K02260]
140864909: cytochrome c oxidase subunit 5b [K02265]
140866451: cytochrome c oxidase subunit 6a [K02266]
140891517: cytochrome c oxidase subunit 6b [K02267]
petA (73952663): cytochrome f [K02634]
petB (73952682): cytochrome b6 [K02635]
petD (73952683): cytochrome b6/f subunit IV [K02637]
140873660: ferredoxin [K02639]
petG (73952669): cytochrome b6/f subunit G [K02640]
140879655: ferredoxin--NADP+ reductase [K02641; EC 1.18.1.2]
140881232: ferredoxin--NADP+ reductase [K02641; EC 1.18.1.2]
140886571: ferredoxin--NADP+ reductase [K02641; EC 1.18.1.2]
140874760: photosystem I subunit II [K02692]
140891280: photosystem I subunit III [K02694]
140867776: photosystem I subunit VI [K02695]
psaI (73952660): photosystem I subunit I [K02696]
psaJ (73952672): photosystem I subunit J [K02697]
140879656: photosystem I subunit X [K02698]
140892909: photosystem I subunit XI [K02699]
140880309: photosystem I subunit PsaN [K02701]
140886800: photosystem I subunit PsaN [K02701]
psbB (73952678): photosystem II 47 kDa protein [K02704]
psbC (73952637): photosystem II 43 kDa protein [K02705]
psbE (73952667): cytochrome b559 subunit alpha [K02707]
psbF (73952666): cytochrome b559 subunit beta [K02708]
psbH (73952681): photosystem II subunit H [K02709]
psbI (73952618): photosystem II subunit I [K02710]
psbJ (73952664): photosystem II subunit J [K02711]
psbK (73952617): photosystem II subunit K [K02712]
psbL (73952665): photosystem II subunit L [K02713]
psbM (73952631): photosystem II subunit M [K02714]
140880851: photosystem II oxygen-evolving enhancer protein 1 [K02716]
psbT (73952679): photosystem II subunit T [K02718]
psbZ (73952639): photosystem II subunit Z [K02724]
140891488: photosystem II 10kDa protein [K03541]
140881423: photosystem II 22kDa protein [K03542]
petN (73952630): cytochrome b6/f subunit N [K03689]
140892106: NADH dehydrogenase (ubiquinone) Fe-S protein 4 [K03937]
140883251: NADH dehydrogenase (ubiquinone) Fe-S protein 5 [K03938]
140871328: NADH dehydrogenase (ubiquinone) Fe-S protein 6 [K03939]
140891732: NADH dehydrogenase (ubiquinone) 1 alpha subcomplex subunit 1 [K03945]
140875080: NADH dehydrogenase (ubiquinone) 1 alpha subcomplex subunit 2 [K03946]
140882288: NADH dehydrogenase (ubiquinone) 1 alpha subcomplex subunit 6 [K03950]
140883990: NADH dehydrogenase (ubiquinone) 1 alpha subcomplex subunit 8 [K03952]
140883020: NADH dehydrogenase (ubiquinone) 1 alpha subcomplex subunit 9 [K03953]
140871875: NADH dehydrogenase (ubiquinone) 1 beta subcomplex subunit 7 [K03963]
140865117: NADH dehydrogenase (ubiquinone) 1 beta subcomplex subunit 9 [K03965]
140865056: NADH dehydrogenase (ubiquinone) 1 beta subcomplex subunit 10 [K03966]
140887792: GPI-anchor transamidase subunit GAA1 [K05289]
140865622: GPI-anchor transamidase subunit K [K05290]
140887855: GPI-anchor transamidase subunit S [K05291]
140881309: GPI-anchor transamidase subunit T [K05292]
140867171: GPI-anchor transamidase subunit U [K05293]
140863415: cytochrome c-like [K08738]
140867210: photosystem II oxygen-evolving enhancer protein 3 [K08901]
140875119: photosystem I subunit V [K08905]
140865408: light-harvesting complex I chlorophyll a/b binding protein 1 [K08907]
140882729: light-harvesting complex I chlorophyll a/b binding protein 2 [K08908]
140864890: light-harvesting complex I chlorophyll a/b binding protein 3 [K08909]
140863152: light-harvesting complex I chlorophyll a/b binding protein 4 [K08910]
140871141: light-harvesting complex II chlorophyll a/b binding protein 1 [K08912]
140871142: light-harvesting complex II chlorophyll a/b binding protein 1 [K08912]
140879539: light-harvesting complex II chlorophyll a/b binding protein 1 [K08912]
140879540: light-harvesting complex II chlorophyll a/b binding protein 1 [K08912]
140880742: light-harvesting complex II chlorophyll a/b binding protein 1 [K08912]
140880891: light-harvesting complex II chlorophyll a/b binding protein 1 [K08912]
140880943: light-harvesting complex II chlorophyll a/b binding protein 1 [K08912]
140880982: light-harvesting complex II chlorophyll a/b binding protein 1 [K08912]
140880991: light-harvesting complex II chlorophyll a/b binding protein 1 [K08912]
140881015: light-harvesting complex II chlorophyll a/b binding protein 1 [K08912]
140881065: light-harvesting complex II chlorophyll a/b binding protein 1 [K08912]
140881233: light-harvesting complex II chlorophyll a/b binding protein 1 [K08912]
140881473: light-harvesting complex II chlorophyll a/b binding protein 1 [K08912]
140881880: light-harvesting complex II chlorophyll a/b binding protein 1 [K08912]
140888082: light-harvesting complex II chlorophyll a/b binding protein 1 [K08912]
140860181: light-harvesting complex II chlorophyll a/b binding protein 2 [K08913]
140881671: light-harvesting complex II chlorophyll a/b binding protein 3 [K08914]
140890723: light-harvesting complex II chlorophyll a/b binding protein 4 [K08915]
140893553: light-harvesting complex II chlorophyll a/b binding protein 4 [K08915]
140883592: light-harvesting complex II chlorophyll a/b binding protein 5 [K08916]
140882749: light-harvesting complex II chlorophyll a/b binding protein 6 [K08917]
140891240: light-harvesting complex II chlorophyll a/b binding protein 6 [K08917]
140872168: NADH dehydrogenase (ubiquinone) 1 alpha subcomplex subunit 12 [K11352]
140864521: NADH dehydrogenase (ubiquinone) 1 alpha subcomplex subunit 13 [K11353]
140886778: light-harvesting complex II chlorophyll a/b binding protein 7 [K14172]
140881916: alpha-1,4-fucosyltransferase [K14412; EC 2.4.1.65]
140880017: membrane-bound O-acyltransferase GUP1_2 [K25162]

Modules complete in this genome
Lysine biosynthesis, DAP aminotransferase pathway, aspartate => lysine (M00527)
Valine/isoleucine biosynthesis, pyruvate => valine / 2-oxobutanoate => isoleucine (M00019)
Cysteine biosynthesis, serine => cysteine (M00021)
C10-C20 isoprenoid biosynthesis, plants (M00366)
Pyrimidine degradation, uracil => beta-alanine, thymine => 3-aminoisobutanoate (M00046)
De novo purine biosynthesis, PRPP + glutamine => IMP (M00048)
Adenine ribonucleotide biosynthesis, IMP => ADP,ATP (M00049)
Guanine ribonucleotide biosynthesis, IMP => GDP,GTP (M00050)
Pyrimidine ribonucleotide biosynthesis, UMP => UDP/UTP,CDP/CTP (M00052)
Methionine salvage pathway (M00034)
Leucine degradation, leucine => acetoacetate + acetyl-CoA (M00036)
beta-Oxidation, acyl-CoA synthesis (M00086)
Flavanone biosynthesis, phenylalanine => naringenin (M00137)
Monolignol biosynthesis, phenylalanine/tyrosine => monolignol (M00039)
NAD(P)H:quinone oxidoreductase, chloroplasts and cyanobacteria (M00145)
Citrate cycle, first carbon oxidation, oxaloacetate => 2-oxoglutarate (M00010)
Glyoxylate cycle (M00012)
Glycolysis, core module involving three-carbon compounds (M00002)
Gluconeogenesis, oxaloacetate => fructose-6P (M00003)
Glycolysis (Embden-Meyerhof pathway), glucose => pyruvate (M00001)
Glutathione biosynthesis, glutamate => glutathione (M00118)
Proline biosynthesis, glutamate => proline (M00015)
C5 isoprenoid biosynthesis, mevalonate pathway (M00095)
Sphingosine biosynthesis (M00099)
Sphingosine degradation (M00100)
C4-dicarboxylic acid cycle, phosphoenolpyruvate carboxykinase type (M00170)
C4-dicarboxylic acid cycle, NAD - malic enzyme type (M00171)
C4-dicarboxylic acid cycle, NADP - malic enzyme type (M00172)
UDP-Glc biosynthesis, Glc => UDP-Glc (M00549)
Glycine cleavage system (M00621)
N-glycosylation by oligosaccharyltransferase (M00072)
N-glycan precursor trimming (M00073)
Isoleucine biosynthesis, threonine => 2-oxobutanoate => isoleucine (M00570)
F-type ATPase, prokaryotes and chloroplasts (M00157)
Fatty acid biosynthesis, initiation (M00082)
Fatty acid biosynthesis, elongation (M00083)
Photosystem II (M00161)
beta-Oxidation (M00087)
Triacylglycerol biosynthesis (M00089)
Phosphatidylethanolamine (PE) biosynthesis, ethanolamine => PE (M00092)
Ceramide biosynthesis (M00094)
CAM (Crassulacean acid metabolism), light (M00169)
Arginine biosynthesis, ornithine => arginine (M00844)
Glycogen biosynthesis, glucose-1P => glycogen/starch (M00854)
UDP-GlcNAc biosynthesis, eukaryotes, Fru-6P => UDP-GlcNAc (M00892)
Phytosterol biosynthesis, squalene 2,3-epoxide => campesterol/sitosterol (M00917)
Pyridoxal phosphate biosynthesis, R5P + glyceraldehyde-3P + glutamine => pyridoxal-P (M00916)
Thiamine salvage pathway, HMP/HET => TMP (M00899)
UDP-L-Ara biosynthesis, L-Ala => UDP-L-Ala (M00998)
GDP-L-Fuc biosynthesis, GDP-Man => GDP-L-Fuc (M01016)
UDP-Xyl/L-Ara biosynthesis, UDP-Glc => UDP-Xyl => UDP-L-Ala (M00997)
UDP-GlcA/GalA biosynthesis, UDP-Glc => UDP-GlcA => UDP-GalA (M00999)
UDP-L-Rha biosynthesis, UDP-Glc => UDP-L-Rha (M01021)
UDP-GlcA biosynthesis, myo-inositol => GlcA => UDP-GlcA (M00994)
UDP-GlcNAc biosynthesis, GlcNAc => UDP-GlcNAc (M01003)
GDP-Man biosynthesis, Man => GDP-Man (M01015)
Assimilatory sulfate reduction, plants, sulfate => H2S (M00987)
Zeaxanthin biosynthesis, lycopene => beta-carotene => zeaxanthin (M01045)
GDP-Man biosynthesis, Fru-6P => GDP-Man (M01000)
